A KEGG organism pathway
Organism: Novosphingobium pentaromativorans (Prokaryotes > Bacteria > Alphaproteobacteria > Novosphingobium)
The steps and any description are KEGG's general ones. This genome's genes are matched to them by orthology.

[Reaction sequence 1]
(1) Nitrate => Nitrite. Nitrite + Acceptor + H2O <=> Nitrate + Reduced acceptor (R00798, EC 1.7.99.-). Catalysed by assimilatory nitrate reductase catalytic subunit: JI59_06740.
(2) Nitrite => Ammonia. Ammonia + 3 NAD+ + 2 H2O <=> Nitrite + 3 NADH + 3 H+ (R00787, EC 1.7.1.4). Catalysed by nitrite reductase [NAD(P)H] small subunit: JI59_06745; nitrite reductase [NAD(P)H] large subunit: JI59_06750. Alternatively: Ammonia + 3 NADP+ + 2 H2O <=> Nitrite + 3 NADPH + 3 H+ (R00789, EC 1.7.1.4). Catalysed by nitrite reductase [NAD(P)H] small subunit: JI59_06745; nitrite reductase [NAD(P)H] large subunit: JI59_06750.

[Further reactions]
  Nitric oxide => Nitrous oxide. 2 Nitric oxide + 2 Ferrocytochrome c + 2 H+ <=> Nitrous oxide + 2 Ferricytochrome c + H2O (R00294, EC 1.7.2.5). Catalysed by nitric oxide reductase subunit B: JI59_22885.

This pathway is Nitrogen cycle - Novosphingobium pentaromativorans.
KEGG pathway npn01310
Class: Pathway map

[Modules complete in this genome]
  Assimilatory nitrate reduction, nitrate => ammonia (M00531)
